Cardiolipin Biosynthesis CL(18:2(9Z,12Z)/18:4(6Z,9Z,12Z,15Z)/22:5(7Z,10Z,13Z,16Z,19Z)/16:1(9Z)) (SMP0657786)

Organism: Rattus norvegicus
Category: Metabolite Pathway / Metabolic

Summary:
Cardiolipin (CL) is an important component of the inner mitochondrial membrane where it constitutes about 20% of the total lipid composition. It is essential for the optimal function of numerous enzymes that are involved in mitochondrial energy metabolism (Wikipedia). Cardiolipin biosynthesis occurs mainly in the mitochondria, but there also exists an alternative synthesis route for CDP-diacylglycerol that takes place in the endoplasmic reticulum. This second route may supplement this pathway. All membrane-localized enzymes are coloured dark green in the image. First, dihydroxyacetone phosphate (or glycerone phosphate) from glycolysis is used by the cytosolic enzyme glycerol-3-phosphate dehydrogenase [NAD(+)] to synthesize sn-glycerol 3-phosphate. Second, the mitochondrial outer membrane enzyme glycerol-3-phosphate acyltransferase esterifies an acyl-group to the sn-1 position of sn-glycerol 3-phosphate to form 1-acyl-sn-glycerol 3-phosphate (lysophosphatidic acid or LPA). Third, the enzyme 1-acyl-sn-glycerol-3-phosphate acyltransferase converts LPA into phosphatidic acid (PA or 1,2-diacyl-sn-glycerol 3-phosphate) by esterifying an acyl-group to the sn-2 position of the glycerol backbone. PA is then transferred to the inner mitochondrial membrane to continue cardiolipin synthesis. Fourth, magnesium-dependent phosphatidate cytidylyltransferase catalyzes the conversion of PA into CDP-diacylglycerol. Fifth, CDP-diacylglycerol--glycerol-3-phosphate 3-phosphatidyltransferase synthesizes phosphatidylglycerophosphate (PGP). Sixth, phosphatidylglycerophosphatase and protein-tyrosine phosphatase dephosphorylates PGP to form phosphatidylglycerol (PG). Last, cardiolipin synthase catalyzes the synthesis of cardiolipin by transferring a phosphatidyl group from a second CDP-diacylglycerol to PG. It requires a divalent metal cation cofactor.

References:
PMID 15057822, PMID 22673903, PMID 15489334, PMID 15632090